Chlorocyclohexane and chlorobenzene degradation in Synechococcus sp. (strain ATCC 27264 / PCC 7002 / PR-6)
Subsystem of Path2Models BMID000000140834, a genome-scale metabolic model of Synechococcus sp. (strain ATCC 27264 / PCC 7002 / PR-6). It holds 6 reactions and 1 gene.
The model assigns no subsystems; reactions are grouped by the KEGG pathway of their KEGG reaction, so a group may be only a fragment of its pathway. Arrows are two-way because the pipeline did not curate directions.

1. 4-carboxymethylenebut-2-en-4-olide lactonohydrolase (MNXR60298_i), EC 3.1.1.45
   H2O + trans-dienelactone <=> H(+) + maleylacetate  (intracellular)
   Genes: SYNPCC7002_A2763
   KEGG R06838

2. 4-Carboxymethylenebut-2-en-4-olide lactonohydrolase (MNXR10798_i), EC 3.1.1.45
   H2O + 4-carboxylatomethylenebut-2-en-4-olide <=> H(+) + maleylacetate  (intracellular)
   Genes: SYNPCC7002_A2763
   KEGG R03893

3. 4-carboxymethylenebut-2-en-4-olide lactonohydrolase (MNXR60296_i), EC 3.1.1.45
   H2O + 2,5-dichloro-trans-dienelactone <=> H(+) + 2,5-dichloro-4-oxohex-2-enedioate(2-)  (intracellular)
   Genes: SYNPCC7002_A2763
   KEGG R06835

4. R05511 (MNXR16163_i), EC 3.1.1.45
   H2O + cis-2-chloro-4-carboxylatomethylenebut-2-en-1,4-olide <=> H(+) + 2-chloromaleylacetate  (intracellular)
   Genes: SYNPCC7002_A2763
   KEGG R05511

5. Protoanemonin lactonohydrolase (MNXR41907_i), EC 3.1.1.45
   H2O + protoanemonin <=> H(+) + cis-Acetylacrylate  (intracellular)
   Genes: SYNPCC7002_A2763
   KEGG R05510

6. 2,3,5-trichlorodienelactone lactonohydrolase (MNXR61046_i), EC 3.1.1.45
   H2O + 2,3,5-Trichlorodienelactone <=> H(+) + 2,3,5-trichloromaleylacetic acid  (intracellular)
   Genes: SYNPCC7002_A2763
   KEGG R09136